EMBL GEMs Faecalibacterium prausnitzii A2 165: Butanoate metabolism
Organism: Faecalibacterium prausnitzii A2 165
4 reactions and 1 gene.
The model file names no subsystems; reactions are grouped by the subsystem or pathway that their identifiers have in BiGG, VMH, KEGG or MetaCyc, so a group may be only a fragment of its pathway.

- 4-Hydroxybutanoyl-CoA -> H2O + Vinylacetyl-CoA in the cytosol. 4-hydroxybutanoyl-CoA dehydratase, no gene assigned.
- ATP + Butyrate (n-C4:0) -> ADP + Butanoyl phosphate in the cytosol. Butyrate kinase (EC 2.7.2.7), no gene assigned.
- Butanoyl-CoA + Phosphate <-> Coenzyme A + Butanoyl phosphate in the cytosol. Phosphate butyryltransferase (EC 2.3.1.19), encoded by WP_005931805.1.
- CO2 + H2O <-> H+ + Bicarbonate in the cytosol. HCO3 equilibration reaction (EC 4.2.1.1), spontaneous (no gene).